One subsystem of Escherichia coli W3110 (ModelSEED/ProjectNotebooks), a genome-scale metabolic model of Escherichia coli str. K-12 substr. W3110: 3 reactions and 3 genes.
The model file names no subsystems; reactions are grouped by the subsystem or pathway that their identifiers have in BiGG, VMH, KEGG or MetaCyc, so a group may be only a fragment of its pathway.

reaction | equation | compartment | EC | gene rule | PMID
ATP:2,3-dihydroxybenzoate adenylyltransferase | H+ + 2,3-Dihydroxybenzoate + ATP ⇌ PPi + (2,3-Dihydroxybenzoyl)adenylate | cytosol | 2.7.7.58 | peg_577 | -
1,4-dihydroxy-2-naphthoate octaprenyltransferase | 1-4-Dihydroxy-2-naphthoate + Farnesylfarnesylgeraniol + H+ → PPi + CO2 + 2-Demethylmenaquinol 8 | cytosol | 2.5.1.74 | peg_3215 | -
GTP 7,8-8,9-dihydrolase | H2O + GTP → 7,8-Dihydroneopterin 3'-triphosphate + H+ + Formate | cytosol | 3.5.4.16 | peg_2086 | -

Subsystem: superpathway of chorismate metabolism